One subsystem of filtered-Reactions.tbl (DriesClose/Validation-PaRMMoSaHN), a genome-scale metabolic model of an organism or community that the file does not name: 5 reactions and 1 gene.

1. acyl-CoA oxidase (octadecanoyl-CoA), peroxisomal, EC 1.3.3.6
   H+ + O2 + strcoa → H2O2 + (2E)-Octadecenoyl-CoA  (cytosol)
   Genes: OCPOBL_03355

2. acyl-CoA oxidase (hexadecanoyl-CoA), peroxisomal, EC 1.3.3.6
   O2 + Palmitoyl-CoA → H2O2 + (2E)-Hexadecenoyl-CoA  (cytosol)
   Genes: OCPOBL_03355

3. acyl-CoA oxidase, EC 1.3.3.6
   O2 + Myristoyl-CoA → H2O2 + (2E)-Tetradecenoyl-CoA  (cytosol)
   Genes: OCPOBL_03355

4. acyl-CoA oxidase (dodecanoyl-CoA), peroxisomal, EC 1.3.3.6
   O2 + Lauroyl-CoA → H2O2 + (2E)-Dodecenoyl-CoA  (cytosol)
   Genes: OCPOBL_03355

5. acyl-CoA oxidase (decanoyl-CoA), peroxisomal, EC 1.3.3.6
   O2 + Decanoyl-CoA → H2O2 + (2E)-Decenoyl-CoA  (cytosol)
   Genes: OCPOBL_03355

Subsystem: fatty acid beta-oxidation V (unsaturated, odd number, di-isomerase-dependent)